One subsystem of 699037.5 (emmamglass/PATHGENN), a genome-scale metabolic model of Clostridioides difficile M68: 3 reactions and 6 genes.
The model file names no subsystems; reactions are grouped by the subsystem or pathway that their identifiers have in BiGG, VMH, KEGG or MetaCyc, so a group may be only a fragment of its pathway.
Gene identifiers with a prefix, such as lrs:PX52LOC_04805, appear to be sequence matches in KEGG and can belong to other species.

reaction | equation | compartment | EC | gene rule | PMID
NIT2 (NITRILASE 2) | NH3 + PACT -> Benzyl cyanide + 2 H2O + H+ | cytosol | 3.5.5.1 | lrs:PX52LOC_04805 or cdf:CD630_28420 | -
Acrylamidase | Acrylamide + H2O -> Acrylate + NH3 | cytosol | 3.5.1.4 | lagg:B0E33_10030 or vei:Veis_0353 or fbt:D770_25305 | -
2-Hydroxy-6-oxoocta-2,4,7-trienoate formylhydrolase | 2-Hydroxy-6-oxoocta-2,4,7-trienoate + H2O -> Oxopent-4-enoate + H+ + Acrylate | cytosol | 3.7.1.9 | pnp:IJ22_48610 | -

Genes: lrs:PX52LOC_04805, cdf:CD630_28420, lagg:B0E33_10030, vei:Veis_0353, fbt:D770_25305, pnp:IJ22_48610

Subsystem: Styrene degradation